Pentose phosphate pathway in Fructilactobacillus sanfranciscensis TMW 1.1304
Subsystem of Lactobacillus sanfranciscensis TMW 1.1304 (Tjmoutinho/Lactobacillus), a genome-scale metabolic model of Fructilactobacillus sanfranciscensis TMW 1.1304. It holds 11 reactions and 11 genes.
The model file names no subsystems; reactions are grouped by the subsystem or pathway that their identifiers have in BiGG, VMH, KEGG or MetaCyc, so a group may be only a fragment of its pathway.

1. ATP:D-ribose 5-phosphotransferase (rxn00772_c), EC 2.7.1.15
   ATP + D-Ribose <=> ADP + H+ + ribose-5-phosphate  (cytosol)
   Genes: 714313_._3_._peg_._266

2. ATP:D-ribose-5-phosphate diphosphotransferase (rxn00770_c), EC 2.7.6.1
   ATP + ribose-5-phosphate <=> AMP + H+ + PRPP  (cytosol)
   Genes: 714313_._3_._peg_._385 or 714313_._3_._peg_._969

3. D-Ribose 1,5-phosphomutase (rxn00778_c), EC 5.4.2.2, 5.4.2.7
   Ribose 1-phosphate <=> ribose-5-phosphate  (cytosol)
   Genes: 714313_._3_._peg_._148

4. ATP:2-dehydro-3-deoxy-D-gluconate 6-phosphotransferase (rxn01123_c), EC 2.7.1.178, 2.7.1.45
   ATP + 2-keto-3-deoxygluconate <=> ADP + H+ + 2-Keto-3-deoxy-6-phosphogluconate  (cytosol)
   Genes: 714313_._3_._peg_._1161

5. Deoxyribokinase (rxn01987_c), EC 2.7.1.15
   ADP + H+ + deoxyribose-5-phosphate <=> ATP + Thyminose  (cytosol)
   Genes: 714313_._3_._peg_._266

6. ATP:D-Gluconate 6-phosphotransferase (rxn01275_c), EC 2.7.1.12
   ATP + GLCN <=> ADP + H+ + 6-Phospho-D-gluconate  (cytosol)
   Genes: 714313_._3_._peg_._1040 or 714313_._3_._peg_._1040

7. 6-Phospho-D-gluconate:NADP+ 2-oxidoreductase (decarboxylating) (rxn01115_c), EC 1.1.1.351, 1.1.1.44
   NADP + 6-Phospho-D-gluconate => NADPH + CO2 + D-Ribulose5-phosphate  (cytosol)
   Genes: 714313_._3_._peg_._67

8. D-Ribulose-5-phosphate 3-epimerase (rxn01116_c), EC 5.1.3.1
   D-Ribulose5-phosphate <=> D-Xylulose5-phosphate  (cytosol)
   Genes: 714313_._3_._peg_._648

9. D-Xylulose 5-phosphate D-glyceraldehyde-3-phosphate-lyase (adding phosphate; acetyl-phosphate-forming) (rxn01187_c), EC 4.1.2.22, 4.1.2.9
   Phosphate + D-Xylulose5-phosphate => H2O + Glyceraldehyde3-phosphate + Acetylphosphate  (cytosol)
   Genes: 714313_._3_._peg_._218

10. beta-D-Glucose-6-phosphate:NADP+ 1-oxoreductase (rxn01975_c), EC 1.1.1.49
   NADP + beta-D-Glucose 6-phosphate <=> NADPH + H+ + 6-phospho-D-glucono-1-5-lactone  (cytosol)
   Genes: 714313_._3_._peg_._68

11. 6-Phospho-D-glucono-1,5-lactone lactonohydrolase (rxn01476_c), EC 3.1.1.31
   H2O + 6-phospho-D-glucono-1-5-lactone => H+ + 6-Phospho-D-gluconate  (cytosol)
   Genes: 714313_._3_._peg_._531

Genes: 714313_._3_._peg_._266, 714313_._3_._peg_._1161, 714313_._3_._peg_._648, 714313_._3_._peg_._531, 714313_._3_._peg_._385, 714313_._3_._peg_._969, 714313_._3_._peg_._67, 714313_._3_._peg_._218, 714313_._3_._peg_._1040, 714313_._3_._peg_._68, 714313_._3_._peg_._148